# PRPP Biosynthesis (SMP0440800)

Organism: Paenibacillus lactis 154
Category: Metabolite Pathway / Metabolic
Propagated by homology from SMP0000926

## Summary
The biosynthesis of phosphoribosyl pyrophosphate begins as a product of the pentose phosphate and D-ribose 5-phosphate interaction. When catalyzed with a phosphopentomutase, the product is a ribose 1-phosphate. Ribose 1-phosphate can interact spontaneously with ATP resulting in a release of hydrogen ion, ADP and a ribose 1,5-biphosphate. Ribose 1,5-biphosphate is then phosphorylated through a ribose 1,5-bisphosphokinase resulting in the release of ADP and phosphoribosyl pyrophosphate. Phosphoribosyl pyrophosphate will then participate in the purine nucleotides de novo biosynthesis pathway. Alternatively pentose phosphate and D-ribose 5-phosphate's interaction can be phosphorylated through an ATP driven ribose-phosphate diphosphokinase resulting in a release of a hydrogen ion, an AMP and a phosphoribosyl pyrophosphate which will again participate in the purine nucleotides de novo biosynthesis pathway.